Porphyrin and chlorophyll metabolism in Methylophaga nitratireducenticrescens
Subsystem of KBase model GCF_000260985.4, a genome-scale metabolic model of Methylophaga nitratireducenticrescens. It holds 29 reactions and 22 genes.
The model file names no subsystems; reactions are grouped by the subsystem or pathway that their identifiers have in BiGG, VMH, KEGG or MetaCyc, so a group may be only a fragment of its pathway.

1. Uroporphyrinogen I carboxy-lyase (rxn03384_c0), EC 4.1.1.37
   4 H+ + UroporphyrinogenI <-> 4 CO2 + CoproporphyrinogenI  (cytosol)
   Genes: Q7A_RS01110
   KEGG R04972

2. 5-aminolevulinate hydro-lyase (adding 5-aminolevulinate and cyclizing; porphobilinogen-forming) (rxn00029_c0), EC 4.2.1.24
   2 5-Aminolevulinate -> 2 H2O + H+ + Porphobilinogen  (cytosol)
   Genes: Q7A_RS12850
   KEGG R00036

3. porphobilinogen:(4-[2-carboxyethyl]-3-[carboxymethyl]pyrrol-2-yl)methyltransferase (hydrolysing) (rxn00060_c0), EC 2.5.1.61, 4.3.1.8
   H2O + 4 Porphobilinogen -> 4 NH3 + Hydroxymethylbilane  (cytosol)
   Genes: Q7A_RS00750
   KEGG R00084

4. Hydroxymethylbilane hydro-lyase(cyclizing) (rxn02264_c0), EC 4.2.1.75
   Hydroxymethylbilane <-> H2O + UroporphyrinogenIII  (cytosol)
   Genes: Q7A_RS00745
   KEGG R03165

5. Uroporphyrinogen-III carboxy-lyase (rxn02288_c0), EC 4.1.1.37
   4 H+ + UroporphyrinogenIII <-> 4 CO2 + CoproporphyrinogenIII  (cytosol)
   Genes: Q7A_RS01110
   KEGG R03197

6. coproporphyrinogen-III:S-adenosyl-L-methionine oxidoreductase(decarboxylating) (rxn04704_c0), EC 1.3.98.3, 1.3.99.22
   2 S-Adenosyl-L-methionine + CoproporphyrinogenIII <-> 2 CO2 + 2 L-Methionine + ProtoporphyrinogenIX + 2 5'-Deoxyadenosine  (cytosol)
   Genes: Q7A_RS02305
   KEGG R06895

7. Coproporphyrinogen:oxygen oxidoreductase(decarboxylating) (rxn02303_c0), EC 1.3.3.3
   O2 + 2 H+ + CoproporphyrinogenIII <-> 2 H2O + 2 CO2 + ProtoporphyrinogenIX  (cytosol)
   Genes: Q7A_RS02330
   KEGG R03220

8. Protoporphyrinogen-IX:oxygen oxidoreductase (rxn02304_c0), EC 1.3.3.4
   3 O2 + 2 ProtoporphyrinogenIX -> 6 H2O + 2 Protoporphyrin  (cytosol)
   KEGG R03222

9. protoheme ferro-lyase (protoporphyrin-forming) (rxn00224_c0), EC 4.99.1.1
   Protoporphyrin + Fe2+ <-> Heme + 2 H+  (cytosol)
   Genes: Q7A_RS03955
   KEGG R00310

10. L-threonine-O-3-phosphate carboxy-lyase (rxn04385_c0), EC 4.1.1.81
   H+ + L-Threonine phosphate -> CO2 + (R)-1-Aminopropan-2-yl phosphate  (cytosol)
   Genes: Q7A_RS10915
   KEGG R06530

11. adenosylcobyric acid:(R)-1-aminopropan-2-yl phosphate ligase (rxn04384_c0), EC 6.3.1.10
   ATP + (R)-1-Aminopropan-2-yl phosphate + Adenosylcobyric acid <-> ADP + Phosphate + H+ + Adenosyl cobinamide phosphate  (cytosol)
   Genes: Q7A_RS10910
   KEGG R06529

12. Adenosyl cobinamide kinase (rxn03536_c0), EC 2.7.1.156
   ATP + Adenosyl cobinamide <-> ADP + H+ + Adenosyl cobinamide phosphate  (cytosol)
   Genes: Q7A_RS10925
   KEGG R05221

13. Adenosyl cobinamide phosphate guanyltransferase (rxn03537_c0), EC 2.7.7.62
   GTP + Adenosyl cobinamide phosphate <-> PPi + H+ + Adenosylcobinamide-GDP  (cytosol)
   Genes: Q7A_RS10925
   KEGG R05222

14. Adenosylcobalamin 5'-phosphate synthase (rxn03538_c0), EC 2.7.8.26
   alpha-Ribazole + Adenosylcobinamide-GDP <-> H+ + GMP + Calomide  (cytosol)
   Genes: Q7A_RS10935
   KEGG R05223

15. rxn04413 (rxn04413_c0), EC 2.7.1.156
   GTP + Adenosyl cobinamide <-> GDP + H+ + Adenosyl cobinamide phosphate  (cytosol)
   Genes: Q7A_RS10925
   KEGG R06558

16. (S)-4-Amino-5-oxopentanoate 4,5-aminomutase (rxn01629_c0), EC 5.4.3.8
   5-Aminolevulinate <-> L-Glutamate1-semialdehyde  (cytosol)
   Genes: Q7A_RS04240
   KEGG R02272

17. L-glutamate-semialdehyde: NADP+ oxidoreductase(L-glutamyl-tRNA(Glu)-forming) (rxn06591_c0), EC 1.2.1.70
   NADPH + H+ + L-Glutamyl-tRNA-Glu <-> NADP + L-Glutamate1-semialdehyde + tRNA-Glu  (cytosol)
   Genes: Q7A_RS02340
   KEGG R04109

18. L-Glutamate:tRNA(Glu) ligase (AMP-forming) (rxn06937_c0), EC 6.1.1.17, 6.1.1.24
   ATP + L-Glutamate + tRNA-Glu -> PPi + AMP + H+ + L-Glutamyl-tRNA-Glu  (cytosol)
   Genes: Q7A_RS02925
   KEGG R05578

19. cob(II)yrinic acid-a,c-diamide:FMN oxidoreductase (rxn11650_c0), EC 1.16.8.1
   FMNH2 + 2 Cob(II)yrinate diamide <-> FMN + 3 H+ + 2 Cob(I)yrinate diamide  (cytosol)
   Genes: Q7A_RS10905
   KEGG R05218

20. ATP:cob(I)yrinic acid-a,c-diamide Cobeta-adenosyltransferase (rxn03535_c0), EC 2.5.1.17
   ATP + H+ + Cob(I)yrinate diamide <-> Triphosphate + Adenosyl cobyrinate diamide  (cytosol)
   Genes: Q7A_RS10940
   KEGG R05220

21. ATP:cobinamide Cobeta-adenosyltransferase (rxn05029_c0), EC 2.5.1.17
   ATP + H+ + Cobinamide <-> Triphosphate + Adenosyl cobinamide  (cytosol)
   Genes: Q7A_RS10940
   KEGG R07268

22. adenosylcobyric acid:(R)-1-aminopropan-2-ol ligase (ADP-forming) (rxn05054_c0), EC 6.3.1.10
   ATP + 1-Aminopropan-2-ol + Adenosylcobyric acid <-> ADP + Phosphate + H+ + Adenosyl cobinamide  (cytosol)
   Genes: Q7A_RS10910
   KEGG R07302

23. adenosylcobyric acid synthase (glutamine-hydrolysing) (rxn03540_c0), EC 6.3.5.10
   4 H2O + 4 ATP + 4 L-Glutamine + Adenosyl cobyrinate diamide <-> 4 ADP + 4 Phosphate + 4 L-Glutamate + 4 H+ + Adenosylcobyric acid  (cytosol)
   Genes: Q7A_RS10920
   KEGG R05225

24. Nicotinate-nucleotide:dimethylbenzimidazole phospho-D-ribosyltransferase (rxn02897_c0), EC 2.4.2.21
   Nicotinate ribonucleotide + Dimethylbenzimidazole <-> H+ + Niacin + alpha-Ribazole 5'-phosphate  (cytosol)
   Genes: Q7A_RS10930
   KEGG R04148

25. alpha-ribazole 5-phosphate phosphatase (rxn03150_c0), EC 3.1.3.73
   H2O + alpha-Ribazole 5'-phosphate -> Phosphate + alpha-Ribazole  (cytosol)
   Genes: Q7A_RS06055
   KEGG R04594

26. S-Adenosyl-L-methionine:uroporphyrin-III C-methyltransferase (rxn02056_c0), EC 4.99.1.4
   2 H+ + Siroheme <-> Sirohydrochlorin + Fe2+  (cytosol)
   Genes: Q7A_RS07450
   KEGG R02864

27. sirohydrochlorin cobalt-lyase (rxn04045_c0), EC 4.99.1.3
   Co2+ + Sirohydrochlorin <-> 2 H+ + Cobalt-precorrin 2  (cytosol)
   Genes: Q7A_RS03990
   KEGG R05807

28. Fe(II):oxygen oxidoreductase (rxn00056_c0), EC 1.16.3.1
   O2 + 4 H+ + 4 Fe2+ <-> 2 H2O + 4 fe3  (cytosol)
   Genes: Q7A_RS01950
   KEGG R00078

29. S-Adenosyl-L-methionine:uroporphyrin-III C-methyltransferase (rxn02774_c0), EC 1.3.1.76
   NAD + Precorrin 2 -> NADH + 2 H+ + Sirohydrochlorin  (cytosol)
   KEGG R03947